A KEGG organism pathway
Organism: Achromobacter xylosoxidans NCTC10807 (Prokaryotes > Bacteria > Betaproteobacteria > Achromobacter)
The steps and any description are KEGG's general ones. This genome's genes are matched to them by orthology.

[Interactions and regulation (reference wiring, genes placed by orthology)]
- Key: -> activation, -| inhibition, => induced expression, =| repressed expression, --- binding, -+- dissociation, ..> indirect effect, -/- lost interaction, ... state change.
- cheA -> cheY_1/cheY_2; cheB_1 (phosphorylation)
- cheB_1 -> trg_1 group (trg_1, tap_2, tap_1, trg_4, tar_4, tar_5, bdlA_1, mcp4_1, bdlA_2, trg_2, tar_1, tar_2, tar_3, tsr_3, tar_6, tsr_1); aer_2/aer_1 (demethylation, inhibition)
- aer_2/aer_1 -> the complex of cheW + cheA
- trg_1 group -> the complex of cheW + cheA
- cheY_1/cheY_2 ..> the complex of fliN + fliM + fliG
- the complex of fliN + fliM + fliG ..> the complex of motA_1/motA_2 + motB_1/motB_2
- cheD -> trg_1 group; aer_2/aer_1
- cheR_1 -> trg_1 group; aer_2/aer_1 (methylation, inhibition)
- cheZ -| cheY_1/cheY_2 (dephosphorylation)
- fliN -| cheY_1/cheY_2 (dephosphorylation)
- Serine -> trg_2 group (trg_2, tar_1, tar_2, tar_3, tsr_3, tar_6, tsr_1)
- trg_2 group -> the complex of cheW + cheA

[Genes]
- trg_1 (ERS451415_01304): Ribose and galactose chemoreceptor protein [K03406]
- tap_2 (ERS451415_02695): Dipeptide chemoreceptor protein [K03406]
- tap_1 (ERS451415_01227): Dipeptide chemoreceptor protein [K03406]
- trg_4 (ERS451415_05223): Ribose and galactose chemoreceptor protein [K03406]
- tar_4 (ERS451415_04525): Aspartate chemoreceptor protein [K03406]
- tar_5 (ERS451415_04536): Aspartate chemoreceptor protein [K03406]
- bdlA_1 (ERS451415_00886): Chemotaxis regulator BdlA [K03406]
- mcp4_1 (ERS451415_02422): Methyl-accepting chemotaxis protein 4 [K03406]
- bdlA_2 (ERS451415_04726): Chemotaxis regulator BdlA [K03406]
- trg_2 (ERS451415_03621): Ribose and galactose chemoreceptor protein [K05874]
- tar_1 (ERS451415_02417): Aspartate chemoreceptor protein [K05874]
- tar_2 (ERS451415_02440): Aspartate chemoreceptor protein [K05874]
- tar_3 (ERS451415_02443): Aspartate chemoreceptor protein [K05874]
- tsr_3 (ERS451415_02441): Serine chemoreceptor protein [K05874]
- tar_6 (ERS451415_05366): Aspartate chemoreceptor protein [K05874]
- tsr_1 (ERS451415_00296): Serine chemoreceptor protein [K05874]
- aer_2 (ERS451415_02540): Aerotaxis receptor [K03776]
- aer_1 (ERS451415_02444): Aerotaxis receptor [K03776]
- cheA (ERS451415_02415): Chemotaxis protein CheA [K03407; EC 2.7.13.3]
- cheW (ERS451415_02416): Chemotaxis protein CheW [K03408]
- cheY_1 (ERS451415_02414): Chemotaxis protein CheY homolog [K03413]
- cheY_2 (ERS451415_02420): Chemotaxis protein CheY [K03413]
- cheZ (ERS451415_02421): chemotaxis regulator CheZ [K03414]
- cheB_1 (ERS451415_02419): Chemotaxis response regulator protein-glutamate methylesterase [K03412; EC 3.1.1.61, 3.5.1.44]
- cheD (ERS451415_00525): Chemoreceptor glutamine deamidase CheD [K03411; EC 3.5.1.44]
- cheR_1 (ERS451415_02418): Chemotaxis protein methyltransferase [K00575; EC 2.1.1.80]
- fliG (ERS451415_02456): Flagellar motor switch protein FliG [K02410]
- fliM (ERS451415_02450): Flagellar motor switch protein FliM [K02416]
- fliN (ERS451415_02449): Flagellar motor switch protein FliN [K02417]
- motA_1 (ERS451415_02412): Chemotaxis protein MotA [K02556]
- motA_2 (ERS451415_03209): Chemotaxis protein MotA [K02556]
- motB_1 (ERS451415_02413): Chemotaxis protein MotB [K02557]
- motB_2 (ERS451415_03210): Chemotaxis protein MotB [K02557]

This pathway is Bacterial chemotaxis - Achromobacter xylosoxidans NCTC10807.
KEGG pathway axx02030
Class: Cellular Processes > Cell motility

Chemotaxis is the process by which cells sense chemical gradients in their environment and then move towards more favorable conditions. In chemotaxis, events at the receptors control autophosphorylation of the CheA histidine kinase, and the phosphohistidine is the substrate for the response regulator CheY, which catalyzes the transfer of the phosphoryl group to a conserved aspartate. The resulting CheY-P can interact with the switch mechanism in the motor. This interaction causes a change in behavior, such as in direction or speed of rotation of flagella.
